One subsystem of Path2Models BMID000000141300, a genome-scale metabolic model of Cronobacter sakazakii (strain ATCC BAA-894): 6 reactions and 12 genes.
The model assigns no subsystems; reactions are grouped by the KEGG pathway of their KEGG reaction, so a group may be only a fragment of its pathway. Arrows are two-way because the pipeline did not curate directions.

1. Taurine, 2-oxoglutarate:O2 oxidoreductase (sulfite-forming), EC 1.14.11.17
   CO(2) + ammonioacetaldehyde + succinate(2-) + HSO(3)(-) <-> 2-oxoglutarate + taurine + dioxygen  (intracellular)
   Genes: ESA_01880 or ESA_02939 or MetaCyc_GJ80_2929_MONOMER

2. L-glutamate:NAD+ oxidoreductase (deaminating), EC 1.4.1.2, 1.4.1.3, 1.4.1.4
   H2O + NAD(+) + L-glutamate <-> H(+) + NADH(2-) + NH4(+) + 2-oxoglutarate  (intracellular)
   Genes: ESA_02414 or ESA_03606 or ESA_03607

3. L-Alanine:NAD+ oxidoreductase (deaminating), EC 1.4.1.1
   H2O + L-alanine zwitterion + NAD(+) <-> H(+) + NADH(2-) + NH4(+) + pyruvate  (intracellular)
   Genes: ESA_00929

4. (5-L-glutamyl)-peptide:taurine 5-glutamyltransferase, EC 2.3.2.2
   taurine + (5-L-Glutamyl)-peptide <-> a peptide + 5-Glutamyl-taurine  (intracellular)
   Genes: ESA_04296

5. acetyl-CoA:phosphate acetyltransferase, EC 2.3.1.8
   CoA + acetyl phosphate(2-) <-> acetyl-CoA(4-) + phosphate  (intracellular)
   Genes: ESA_00922 or MetaCyc_GJ80_916_MONOMER

6. ATP:acetate phosphotransferase, EC 2.7.2.1, 2.7.2.15
   acetyl phosphate(2-) + ADP <-> acetate + ATP  (intracellular)
   Genes: ESA_00923 or MetaCyc_GJ80_917_MONOMER

Subsystem: Taurine and hypotaurine metabolism